Salmonella_typhimurium_LT2_SEED_model (yw595/SEED): Reactions with no subsystem (part 2 of 3)
Organism: Salmonella enterica subsp. enterica serovar Typhimurium str. LT2
492 reactions and 279 genes.

- H2O + 2-Acyl-sn-glycero-3-phosphoethanolamine tetradecanoyl <=> H+ + Glycerophosphoethanolamine + Myristic acid in the cytosol. Lysophospholipase L2 (2-acylglycerophosphoethanolamine, n-C14:0) (EC 3.1.1.5), encoded by peg.3820.
- H2O + 2-Acyl-sn-glycero-3-phosphoethanolamine dodecanoyl <=> H+ + Glycerophosphoethanolamine + ddca in the cytosol. Lysophospholipase L2 (2-acylglycerophosphoethanolamine, n-C12:0) (EC 3.1.1.5), encoded by peg.3820.
- H2O + Phosphatidylglycerol didodecanoyl <=> H+ + ddca + 1-Acyl-sn-glycero-3-phosphoglycerol dodecanoyl in the cytosol. Phospholipase A2 (phosphatidylglycerol, n-C12:0) (periplasm) (EC 3.1.1.4), encoded by peg.3816.
- H2O + 1,2-didodecanoyl-sn-glycerol 3-phosphate <=> H+ + ddca + 1-dodecanoyl-sn-glycerol 3-phosphate in the cytosol. Phospholipase A2 (phosphatidate, n-C12:0) (periplasm) (EC 3.1.1.4), encoded by peg.3816.
- Dodecanoyl-ACP + 1-dodecanoyl-sn-glycerol 3-phosphate => ACP + 1,2-didodecanoyl-sn-glycerol 3-phosphate in the cytosol. 1-tetradecanoyl-sn-glycerol 3-phosphate O-acyltransferase (n-C12:0) (EC 2.3.1.51), encoded by peg.3064.
- ATP + 1,2-Diacyl-sn-glycerol didodecanoyl <=> ADP + 1,2-didodecanoyl-sn-glycerol 3-phosphate in the cytosol. diacylglycerol kinase (n-C12:0) (EC 2.7.1.107), encoded by peg.4074.
- CTP + 1,2-didodecanoyl-sn-glycerol 3-phosphate <=> PPi + CDP-1,2-didodecanoylglycerol in the cytosol. CDP-diacylglycerol synthetase (n-C12:0) (EC 2.7.7.41), encoded by peg.220.
- L-Serine + CDP-1,2-didodecanoylglycerol => CMP + H+ + phosphatidylserine didodecanoyl in the cytosol. Phosphatidylserine syntase (n-C12:0) (EC 2.7.8.8), encoded by peg.2566.
- 2 H+ + phosphatidylserine didodecanoyl <=> CO2 + phosphatidylethanolamine didodecanoyl in the cytosol. Phosphatidylserine decarboxylase (n-C12:0) (EC 4.1.1.65), encoded by peg.4185.
- H2O + CDP-1,2-didodecanoylglycerol => CMP + 1,2-didodecanoyl-sn-glycerol 3-phosphate in the cytosol. CDP-Diacylglycerol pyrophostatase (n-C12:0) (EC 3.6.1.26), encoded by peg.3918.
- H2O + 1,2-didodecanoyl-sn-glycerol 3-phosphate => Phosphate + H+ + 1,2-Diacyl-sn-glycerol didodecanoyl in the cytosol. Phosphatidate phosphatase (n-C12:0) (EC 3.1.3.4), encoded by AUTOCOMPLETION.
- H2O + Phosphatidylglycerol ditetradecanoyl <=> H+ + Myristic acid + 1-Acyl-sn-glycero-3-phosphoglycerol tetradecanoyl in the cytosol. Phospholipase A2 (phosphatidylglycerol, n-C14:0) (periplasm) (EC 3.1.1.4), encoded by peg.3816.
- H2O + phosphatidylethanolamine ditetradecanoyl <=> H+ + Myristic acid + 1-Acyl-sn-glycero-3-phosphoethanolamine tetradecanoyl in the cytosol. Phospholipase A2 (phosphatidylethanolamine, n-C14:0) (periplasm) (EC 3.1.1.4), encoded by peg.3816.
- H2O + 1,2-ditetradecanoyl-sn-glycerol 3-phosphate <=> H+ + Myristic acid + 2-tetradecanoyl-sn-glycerol 3-phosphate in the cytosol. Phospholipase A1 (phosphatidate, n-C14:0) (periplasm) (EC 3.1.1.32), encoded by peg.3816.
- H2O + phosphatidylethanolamine ditetradecanoyl <=> H+ + Myristic acid + 2-Acyl-sn-glycero-3-phosphoethanolamine tetradecanoyl in the cytosol. Phospholipase A1 (phosphatidylethanolamine, n-C14:0) (periplasm) (EC 3.1.1.32), encoded by peg.3816.
- H2O + Phosphatidylglycerol ditetradecanoyl <=> H+ + Myristic acid + 2-Acyl-sn-glycero-3-phosphoglycerol tetradecanoyl in the cytosol. Phospholipase A1 (phosphatidylglycerol, n-C14:0) (periplasm) (EC 3.1.1.32), encoded by peg.3816.
- H2O + 1-tetradecanoyl-sn-glycerol 3-phosphate <=> H+ + Glycerol-3-phosphate + Myristic acid in the cytosol. Lysophospholipase L1 (2-acylglycerophosphotidate, n-C14:0) (periplasm) (EC 3.1.1.5), encoded by peg.3820.
- Glycerol-3-phosphate + Octadecanoyl-ACP => ACP + 1-octadecanoyl-sn-glycerol 3-phosphate in the cytosol. glycerol-3-phosphate acyltransferase (C18:0) (EC 2.3.1.15), encoded by (peg.4073) or (peg.1153 and peg.3098).
- Octadecanoyl-ACP + 1-octadecanoyl-sn-glycerol 3-phosphate => ACP + 1,2-dioctadecanoyl-sn-glycerol 3-phosphate in the cytosol. 1-octadecanoyl-sn-glycerol 3-phosphate O-acyltransferase (n-C18:0) (EC 2.3.1.51), encoded by peg.3064.
- Glycerol-3-phosphate + CDP-1,2-dioctadec-11-enoylglycerol <=> CMP + Phosphatidylglycerophosphate dioctadec-11-enoyl in the cytosol. Phosphatidylglycerol synthase (n-C18:1) (EC 2.7.8.5), encoded by peg.1880.
- H2O + Phosphatidylglycerophosphate dioctadec-11-enoyl => Phosphate + H+ + Phosphatidylglycerol dioctadec-11-enoyl in the cytosol. phosphatidylglycerol phosphate phosphatase (n-C18:1) (EC 3.1.3.27), encoded by (peg.1656) or (peg.405).
- H2O + Phosphatidylglycerol dioctadec-11-enoyl <=> H+ + octadecenoate + 1-Acyl-sn-glycero-3-phosphoglycerol octadec-11-enoyl in the cytosol. Phospholipase A2 (phosphatidylglycerol, n-C18:1) (periplasm) (EC 3.1.1.4), encoded by peg.3816.
- H2O + 1,2-dioctadec-11-enoyl-sn-glycerol 3-phosphate <=> H+ + octadecenoate + 1-octadec-11-enoyl-sn-glycerol 3-phosphate in the cytosol. Phospholipase A2 (phosphatidate, n-C18:1) (periplasm) (EC 3.1.1.4), encoded by peg.3816.
- H2O + phosphatidylethanolamine dioctadec-11-enoyl <=> H+ + L-2-Lysophosphatidylethanolamine + octadecenoate in the cytosol. Phospholipase A2 (phosphatidylethanolamine, n-C18:1) (periplasm) (EC 3.1.1.4), encoded by peg.3816.
- H2O + H+ + L-2-Lysophosphatidylethanolamine => Glycerophosphoethanolamine + ocdca in the cytosol. Lysophospholipase L1 (2-acylglycerophosphoethanolamine, n-C18:0) (periplasm) (EC 3.1.1.5), encoded by peg.3820.
- H2O + 2-Acyl-sn-glycero-3-phosphoglycerol octadecanoyl <=> H+ + ocdca + Glycerophosphoglycerol in the cytosol. Lysophospholipase L2 (2-acylglycerophosphoglycerol, n-C18:0) (EC 3.1.1.5), encoded by peg.3820.
- H2O + phosphatidylethanolamine dioctadecanoyl <=> 3 H+ + ocdca + L-2-Lysophosphatidylethanolamine in the cytosol. Phospholipase A2 (phosphatidylethanolamine, n-C18:0) (periplasm) (EC 3.1.1.4), encoded by peg.3816.
- H2O + 2-Acyl-sn-glycero-3-phosphoglycerol tetradecanoyl <=> H+ + Glycerophosphoglycerol + Myristic acid in the cytosol. Lysophospholipase L2 (2-acylglycerophosphoglycerol, n-C14:0) (EC 3.1.1.5), encoded by peg.3820.
- ATP + CoA + H+ + octadecenoate => PPi + AMP + Octadecenoyl-CoA in the cytosol. fatty-acid--CoA ligase (octadecenoate) (EC 6.2.1.3), encoded by (peg.1307) or (peg.1759).
- H2O + Octadecenoyl-CoA => CoA + H+ + octadecenoate in the cytosol. fatty-acid-CoA thioesterase (octadecenoate), encoded by AUTOCOMPLETION.
- H2O + Phosphatidylglycerol dioctadec-11-enoyl <=> H+ + octadecenoate + 2-Acyl-sn-glycero-3-phosphoglycerol octadec-11-enoyl in the cytosol. Phospholipase A1 (phosphatidylglycerol, n-C18:1) (periplasm) (EC 3.1.1.32), encoded by peg.3816.
- H2O + 1-octadec-11-enoyl-sn-glycerol 3-phosphate <=> H+ + Glycerol-3-phosphate + octadecenoate in the cytosol. Lysophospholipase L1 (2-acylglycerophosphotidate, n-C18:1) (periplasm) (EC 3.1.1.5), encoded by peg.3820.
- Glycerol-3-phosphate + CDP-1,2-ditetradecanoylglycerol <=> CMP + Phosphatidylglycerophosphate ditetradecanoyl in the cytosol. Phosphatidylglycerol synthase (n-C14:0) (EC 2.7.8.5), encoded by peg.1880.
- H2O + Phosphatidylglycerophosphate ditetradecanoyl => Phosphate + H+ + Phosphatidylglycerol ditetradecanoyl in the cytosol. phosphatidylglycerol phosphate phosphatase (n-C14:0) (EC 3.1.3.27), encoded by (peg.1656) or (peg.405).
- H2O + 1-tetradec-7-enoyl-sn-glycerol 3-phosphate <=> H+ + Glycerol-3-phosphate + tetradecenoate in the cytosol. Lysophospholipase L1 (2-acylglycerophosphotidate, n-C14:1) (periplasm) (EC 3.1.1.5), encoded by peg.3820.
- Glycerol-3-phosphate + Hexadecenoyl-ACP => ACP + 1-hexadec-9-enoyl-sn-glycerol 3-phosphate in the cytosol. glycerol-3-phosphate acyltransferase (C16:1) (EC 2.3.1.15), encoded by (peg.4073) or (peg.1153 and peg.3098).
- H2O + 1,2-dihexadec-9-enoyl-sn-glycerol 3-phosphate <=> H+ + hexadecenoate + 1-hexadec-9-enoyl-sn-glycerol 3-phosphate in the cytosol. Phospholipase A2 (phosphatidate, n-C16:1) (periplasm) (EC 3.1.1.4), encoded by peg.3816.
- H2O + 1,2-dihexadec-9-enoyl-sn-glycerol 3-phosphate <=> H+ + hexadecenoate + 2-hexadec-9-enoyl-sn-glycerol 3-phosphate in the cytosol. Phospholipase A1 (phosphatidate, n-C16:1) (periplasm) (EC 3.1.1.32), encoded by peg.3816.
- H2O + 2-hexadec-9-enoyl-sn-glycerol 3-phosphate <=> H+ + Glycerol-3-phosphate + hexadecenoate in the cytosol. Lysophospholipase L2 (2-acylglycerophosphotidate, n-C16:1) (EC 3.1.1.5), encoded by peg.3820.
- Glycerol-3-phosphate + Menaquinone 8 => Glycerone-phosphate + Menaquinol 8 in the cytosol. glycerol-3-phosphate dehydrogenase (menaquinone-8) (EC 1.1.99.5), encoded by (peg.3405) or (peg.2207 and peg.2208).
- H+ + (CH3)3NO + Menaquinol 8 <=> H2O + (CH3)3N + Menaquinone 8 in the cytosol. Trimethylamine N-oxide reductase (menaquinol 8), encoded by (peg.591 and peg.592 and peg.593) or (peg.1447 and peg.1448 and peg.1449 and peg.1450) or (peg.930 and peg.931 and peg.932) or (peg.4143 and peg.4144 and peg.4145) or (peg.2442 and peg.2443 and peg.2444).
- H+ + (CH3)3NO + 2-Demethylmenaquinol 8 <=> H2O + (CH3)3N + 2-Demethylmenaquinone 8 in the cytosol. Trimethylamine N-oxide reductase (demethylmenaquinol 8), encoded by (peg.591 and peg.592 and peg.593) or (peg.1447 and peg.1448 and peg.1449 and peg.1450) or (peg.930 and peg.931 and peg.932) or (peg.4143 and peg.4144 and peg.4145) or (peg.2442 and peg.2443 and peg.2444).
- NADH + H+ + 2-Demethylmenaquinone 8 => NAD + 2-Demethylmenaquinol 8 in the cytosol. NADH dehydrogenase (demethylmenaquinone-8 & 0 protons) (EC 1.6.5.2, 1.6.5.3), encoded by peg.1172.
- DMSO + 2-Demethylmenaquinol 8 <=> H2O + Methyl sulfide + 2-Demethylmenaquinone 8 in the cytosol. Dimethyl sulfoxide reductase (Demethylmenaquinol 8), encoded by (peg.591 and peg.592 and peg.593) or (peg.1447 and peg.1448 and peg.1449 and peg.1450) or (peg.930 and peg.931 and peg.932) or (peg.4143 and peg.4144 and peg.4145) or (peg.2442 and peg.2443 and peg.2444).
- DMSO + Menaquinol 8 <=> H2O + Methyl sulfide + Menaquinone 8 in the cytosol. Dimethyl sulfoxide reductase (Menaquinol 8), encoded by (peg.591 and peg.592 and peg.593) or (peg.1447 and peg.1448 and peg.1449 and peg.1450) or (peg.930 and peg.931 and peg.932) or (peg.4143 and peg.4144 and peg.4145) or (peg.2442 and peg.2443 and peg.2444).
- Fumarate + Menaquinol 8 <=> Succinate + Menaquinone 8 in the cytosol. fumarate reductase (EC 1.3.99.1), encoded by peg.4177 and peg.4178 and peg.4179 and peg.4180 and peg.705 and peg.706 and peg.707 and peg.708.
- Succinate + Cystathionine <=> L-Cysteine + O-Succinyl-L-homoserine in the cytosol. O-Succinyl-L-homoserine succinate-lyase (adding cysteine) (EC 4.2.99.9), encoded by (peg.3954) or (peg.3502).
- H2O + Gly-Cys <=> Glycine + L-Cysteine in the cytosol. Gly-Cys aminopeptidase (EC 3.4.11.2), encoded by (peg.213) or (peg.2450) or (peg.811) or (peg.4340) or (peg.811) or (peg.4305) or (peg.305) or (peg.1024).
- H2O + Gly-Phe <=> Glycine + L-Phenylalanine in the cytosol. Gly-Phe aminopeptidase (EC 3.4.11.2), encoded by (peg.213) or (peg.2450) or (peg.811) or (peg.4340) or (peg.811) or (peg.4305) or (peg.305) or (peg.1024).
- H2O + gly-asp-L <=> Glycine + L-Aspartate in the cytosol. aminopeptidase (EC 3.4.13.18), encoded by (peg.213) or (peg.2450) or (peg.811) or (peg.4340) or (peg.811) or (peg.4305) or (peg.305) or (peg.1024).
- H2O + gly-glu-L <=> L-Glutamate + Glycine in the cytosol. aminopeptidase, encoded by (peg.213) or (peg.2450) or (peg.811) or (peg.4340) or (peg.811) or (peg.4305) or (peg.305) or (peg.1024).
- H2O + ala-L-glu-L <=> L-Glutamate + L-Alanine in the cytosol. aminopeptidase, encoded by (peg.213) or (peg.2450) or (peg.811) or (peg.4340) or (peg.811) or (peg.4305) or (peg.305) or (peg.1024).
- H2O + 2 ATP + 2 L-Glutamine + Hydrogenobyrinate <=> 2 ADP + PPi + 2 L-Glutamate + Hydrogenobyrinate diamide in the cytosol. Hydrogenobyrinate  <=> Hydrogenobyrinate a,c diamide, encoded by peg.1960.
- L-Glutamate + H+ + L-3-Cyanoalanine => H2O + CO2 + gamma-Glutamyl-3-aminopropiononitrile in the cytosol. (5-Glutamyl)-peptide:amino-acid 5-glutamyltransferase (EC 2.3.2.2), encoded by peg.3428.
- 2-Oxoglutarate + 4-Hydroxy-L-glutamate <=> L-Glutamate + 4-Hydroxy-2-oxoglutarate in the cytosol. 4-Hydroxy-L-glutamate:2-oxoglutarate aminotransferase (EC 2.6.1.23), encoded by (peg.963) or (peg.2705) or (peg.1547) or (peg.1506).
- ATP + L-Glutamate + 10-Formyltetrahydrofolate => ADP + Phosphate + H+ + 10-Formyl-THF-L-glutamate in the cytosol. 10-Formyltetrahydrofolate:L-glutamate ligase (ADP-forming) (EC 6.3.2.12), encoded by peg.2288.
- H2O + H+ + met-L-ala-L <=> L-Alanine + L-Methionine in the cytosol. aminopeptidase, encoded by (peg.213) or (peg.2450) or (peg.811) or (peg.4340) or (peg.811) or (peg.4305) or (peg.305) or (peg.1024).
- H2O + ala-L-Thr-L <=> L-Alanine + L-Threonine in the cytosol. aminopeptidase, encoded by (peg.213) or (peg.2450) or (peg.811) or (peg.4340) or (peg.811) or (peg.4305) or (peg.305) or (peg.1024).
- H2O + Ala-His <=> L-Alanine + L-Histidine in the cytosol. aminopeptidase (EC 3.4.13.18), encoded by (peg.213) or (peg.2450) or (peg.811) or (peg.4340) or (peg.811) or (peg.4305) or (peg.305) or (peg.1024).
- H2O + Ala-Gln <=> L-Alanine + L-Glutamine in the cytosol. aminopeptidase (EC 3.4.13.18), encoded by (peg.213) or (peg.2450) or (peg.811) or (peg.4340) or (peg.811) or (peg.4305) or (peg.305) or (peg.1024).
- H2O + Ala-Leu <=> L-Alanine + L-Leucine in the cytosol. aminopeptidase (EC 3.4.13.18), encoded by (peg.213) or (peg.2450) or (peg.811) or (peg.4340) or (peg.811) or (peg.4305) or (peg.305) or (peg.1024).
- H2O + L-alanylglycine <=> Glycine + L-Alanine in the cytosol. aminopeptidase (EC 3.4.13.18), encoded by (peg.213) or (peg.2450) or (peg.811) or (peg.4340) or (peg.811) or (peg.4305) or (peg.305) or (peg.1024).
- H2O + gly-asn-L <=> Glycine + L-Asparagine in the cytosol. aminopeptidase, encoded by (peg.213) or (peg.2450) or (peg.811) or (peg.4340) or (peg.811) or (peg.4305) or (peg.305) or (peg.1024).
- H2O + Gly-Tyr <=> Glycine + L-Tyrosine in the cytosol. Gly-Try aminopeptidase (EC 3.4.11.2), encoded by (peg.213) or (peg.2450) or (peg.811) or (peg.4340) or (peg.811) or (peg.4305) or (peg.305) or (peg.1024).
- H2O + NAD + Aminoacetaldehyde <=> NADH + Glycine + 2 H+ in the cytosol. aldehyde dehydrogenase (aminoacetaldehyde, NAD), encoded by peg.3020.
- H2O + Gly-Leu <=> Glycine + L-Leucine in the cytosol. Gly-Leu aminopeptidase (EC 3.4.11.2), encoded by (peg.213) or (peg.2450) or (peg.811) or (peg.4340) or (peg.811) or (peg.4305) or (peg.305) or (peg.1024).
- H2O + Gly-Met <=> Glycine + L-Methionine in the cytosol. aminopeptidase (EC 3.4.13.18), encoded by (peg.213) or (peg.2450) or (peg.811) or (peg.4340) or (peg.811) or (peg.4305) or (peg.305) or (peg.1024).
- H2O + Gly-Gln <=> Glycine + L-Glutamine in the cytosol. aminopeptidase (EC 3.4.13.18), encoded by (peg.213) or (peg.2450) or (peg.811) or (peg.4340) or (peg.811) or (peg.4305) or (peg.305) or (peg.1024).
- trdrd + L-methionine R-oxide <=> H2O + L-Methionine + trdox in the cytosol. L-methionine R-oxide reductase (trdrd), encoded by AUTOCOMPLETION.
- H2S2O3 + O-Acetyl-L-serine + trdrd <=> Acetate + Sulfite + L-Cysteine + trdox in the cytosol. cysteine synthase (Thiosulfate) (EC 4.2.99.8), encoded by peg.2346.
- Citrate <=> Acetate + Oxaloacetate in the cytosol. Citrate oxaloacetate-lyase ((pro-3S)-CH2COO- -->acetate) (EC 4.1.3.6), encoded by (peg.601 and peg.602 and peg.603) or (peg.61 and peg.62).
- H2O + N8-Acetylspermidine <=> Acetate + Spermidine in the cytosol. N8-acetylspermidine amidohydrolase (EC 3.5.1.48), encoded by AUTOCOMPLETION.
- H2O + N1-Acetylspermidine <=> Acetate + Spermidine in the cytosol. N1-Acetylspermidine amidohydrolase (EC 3.5.1.48), encoded by AUTOCOMPLETION.
- Acetyl-CoA + Spermidine => CoA + H+ + N8-Acetylspermidine in the cytosol. Spermidine acetyltransferase (N8) (EC 2.3.1.57), encoded by peg.1453.
- ATP + L-Tyrosine + L-Cysteine + 1-deoxy-D-xylulose5-phosphate => H2O + CO2 + PPi + AMP + L-Alanine + 4-Methyl-5--2-phosphoethyl-thiazole + 4-Hydroxy-benzylalcohol in the cytosol. thiazole phosphate synthesis, encoded by peg.4001 and peg.4002 and peg.4003 and peg.4004 and peg.410.
- H2O + ala-L-asp-L <=> L-Alanine + L-Aspartate in the cytosol. aminopeptidase (EC 3.4.13.18), encoded by (peg.213) or (peg.2450) or (peg.811) or (peg.4340) or (peg.811) or (peg.4305) or (peg.305) or (peg.1024).
- Pyruvate + D-Methionine <=> L-Alanine + 4-methylthio 2-oxobutyrate in the cytosol. D-Methionine:pyruvate aminotransferase (EC 2.6.1.41), encoded by AUTOCOMPLETION.
- H2O + trdox + Peptide-L-methionine <=> trdrd + Peptide-L-methionine (R)-S-oxide in the cytosol. peptide-methionine:thioredoxin-disulfide S-oxidoreductase (EC 1.8.4.12), encoded by peg.1249.
- APS + trdrd => AMP + Sulfite + trdox in the cytosol. APSPTi (EC 1.8.4.10), encoded by peg.2842.
- H2O2 + trdrd => 2 H2O + trdox in the cytosol. hydrogen peroxide reductase (thioredoxin) (EC 1.11.1.-), encoded by peg.3780.
- Fumarate + 2-Demethylmenaquinol 8 <=> Succinate + 2-Demethylmenaquinone 8 in the cytosol. fumarate reductase (EC 1.3.99.1), encoded by peg.4177 and peg.4178 and peg.4179 and peg.4180 and peg.705 and peg.706 and peg.707 and peg.708.
- 3 Fumarate + ProtoporphyrinogenIX <=> 3 Succinate + Protoporphyrin in the cytosol. protoporphyrinogen oxidase (anaerobic) (EC 1.3.3.4), encoded by peg.3846.
- S-Adenosyl-L-methionine + 2-Demethylmenaquinone 8 => S-Adenosyl-homocysteine + H+ + Menaquinone 8 in the cytosol. S-adenosylmethione:2-demethylmenaquinone methyltransferase, encoded by peg.3829.
- S-Adenosyl-homocysteine + H+ + 5-Methyltetrahydropteroyltri-L-glutamate <=> S-Adenosyl-L-methionine + Tetrahydropteroyltri-L-glutamate in the cytosol. Methyltransferase (EC 2.1.1.-), encoded by peg.3824.
- S-Adenosyl-L-methionine + S + Dethiobiotin => L-Methionine + H+ + BIOT + 5'-Deoxyadenosine in the cytosol. Biotin synthase (EC 2.8.1.6), encoded by peg.760.
- NADH + H+ + d-biotin d-sulfoxide <=> H2O + NAD + BIOT in the cytosol. Biotin sulfoxide reductase, encoded by peg.3521.
- 2 S + Dethiobiotin <=> BIOT + H2S in the cytosol. Dethiobiotin:sulfur sulfurtransferase (EC 2.8.1.6), encoded by AUTOCOMPLETION.
- S-Adenosyl-L-methionine + Cobalt-precorrin 2 <=> S-Adenosyl-homocysteine + H+ + Cobalt-precorrin 3 in the cytosol. S-adenosyl-L-methionine:cobalt-factor-II C20-methyltransferase (EC 2.1.1.151), encoded by peg.1949.
- S-Adenosyl-L-methionine + Cytosine => S-Adenosyl-homocysteine + H+ + 5-Methylcytosine in the cytosol. cytosine 5-methyltransferase (EC 2.1.1.37), encoded by AUTOCOMPLETION.
- NADH + H+ + Menaquinone 8 => NAD + Menaquinol 8 in the cytosol. NADH dehydrogenase (menaquinone-8 & 0 protons) (EC 1.6.5.3), encoded by peg.1172.
- L-Lactate + Menaquinone 8 => Pyruvate + Menaquinol 8 in the cytosol. L-Lactate dehydrogenase (menaquinone) (EC 1.1.2.3), encoded by peg.3570.
- L-Lactate + Ubiquinone-8 <=> Pyruvate + Ubiquinol-8 in the cytosol. L-Lactate dehydrogenase (ubiquinone) (EC 1.1.2.3), encoded by peg.3570.
- CO2 + Acetyl-CoA + H+ + Reducedferredoxin <=> CoA + Pyruvate + Oxidizedferredoxin in the cytosol. rxn05938 (EC 1.2.7.1), encoded by peg.1598.
- H2O + FAD + D-Alanine <=> NH3 + Pyruvate + FADH2 in the cytosol. D-Amino acid dehydrogenase (EC 1.4.99.1), encoded by peg.1744.
- TPP + ALCTT <=> Pyruvate + 2-Hydroxyethyl-ThPP in the cytosol. 2-Acetolactate pyruvate-lyase (carboxylating) (EC 2.2.1.6), encoded by (peg.114 and peg.115) or (peg.3766 and peg.3767) or (peg.3669 and peg.3670).
- 2-Oxobutyrate + 2-Hydroxyethyl-ThPP <=> TPP + 2-Aceto-2-hydroxybutanoate in the cytosol. (S)-2-Aceto-2-hydroxybutanoate pyruvate-lyase (carboxylating) (EC 2.2.1.6), encoded by (peg.114 and peg.115) or (peg.3766 and peg.3767) or (peg.3669 and peg.3670).
- NADP + H+ + Reducedferredoxin <=> NADPH + Oxidizedferredoxin in the cytosol. Ferredoxin:NADP+ oxidoreductase (EC 1.18.1.2), encoded by peg.3938.
- S-Dihydroorotate + Menaquinone 8 => Orotate + Menaquinol 8 in the cytosol. dihydroorotic acid (menaquinone-8) (EC 1.3.3.1), encoded by peg.1025.
- Glycerol-3-phosphate + CDP-1,2-ditetradec-7-enoylglycerol <=> CMP + Phosphatidylglycerophosphate ditetradec-7-enoyl in the cytosol. Phosphatidylglycerol synthase (n-C14:1) (EC 2.7.8.5), encoded by peg.1880.
- H2O + Phosphatidylglycerophosphate ditetradec-7-enoyl => Phosphate + H+ + Phosphatidylglycerol ditetradec-7-enoyl in the cytosol. phosphatidylglycerol phosphate phosphatase (n-C14:1) (EC 3.1.3.27), encoded by (peg.1656) or (peg.405).
- H2O + Phosphatidylglycerol ditetradec-7-enoyl <=> H+ + tetradecenoate + 2-Acyl-sn-glycero-3-phosphoglycerol tetradec-7-enoyl in the cytosol. Phospholipase A1 (phosphatidylglycerol, n-C14:1) (periplasm) (EC 3.1.1.32), encoded by peg.3816.
- H2O + 1,2-ditetradec-7-enoyl-sn-glycerol 3-phosphate <=> H+ + tetradecenoate + 2-tetradec-7-enoyl-sn-glycerol 3-phosphate in the cytosol. Phospholipase A1 (phosphatidate, n-C14:1) (periplasm) (EC 3.1.1.32), encoded by peg.3816.
- H2O + phosphatidylethanolamine ditetradec-7-enoyl <=> H+ + tetradecenoate + 2-Acyl-sn-glycero-3-phosphoethanolamine tetradec-7-enoyl in the cytosol. Phospholipase A1 (phosphatidylethanolamine, n-C14:1) (periplasm) (EC 3.1.1.32), encoded by peg.3816.
- H2O + 1,2-ditetradec-7-enoyl-sn-glycerol 3-phosphate <=> H+ + tetradecenoate + 1-tetradec-7-enoyl-sn-glycerol 3-phosphate in the cytosol. Phospholipase A2 (phosphatidate, n-C14:1) (periplasm) (EC 3.1.1.4), encoded by peg.3816.
- H2O + phosphatidylethanolamine ditetradec-7-enoyl <=> H+ + tetradecenoate + 1-Acyl-sn-glycero-3-phosphoethanolamine tetradec-7-enoyl in the cytosol. Phospholipase A2 (phosphatidylethanolamine, n-C14:1) (periplasm) (EC 3.1.1.4), encoded by peg.3816.
- H2O + Phosphatidylglycerol ditetradec-7-enoyl <=> H+ + tetradecenoate + 1-Acyl-sn-glycero-3-phosphoglycerol tetradec-7-enoyl in the cytosol. Phospholipase A2 (phosphatidylglycerol, n-C14:1) (periplasm) (EC 3.1.1.4), encoded by peg.3816.
- Glycerol-3-phosphate + Octadecenoyl-ACP => ACP + 1-octadec-11-enoyl-sn-glycerol 3-phosphate in the cytosol. glycerol-3-phosphate acyltransferase (C18:1) (EC 2.3.1.15), encoded by (peg.4073) or (peg.1153 and peg.3098).
- ATP + CoA + H+ + hexadecenoate => PPi + AMP + Hexadecenoyl-CoA in the cytosol. fatty-acid--CoA ligase (hexadecenoate), peroxisomal (EC 6.2.1.3), encoded by (peg.1307) or (peg.1759).
- H2O + Hexadecenoyl-CoA => CoA + H+ + hexadecenoate in the cytosol. fatty-acid-CoA thioesterase (hexadecenoate), encoded by AUTOCOMPLETION.
- H2O + phosphatidylethanolamine dihexadec-9enoyl <=> H+ + hexadecenoate + 1-Acyl-sn-glycero-3-phosphoethanolamine hexadec-9-enoyl in the cytosol. Phospholipase A2 (phosphatidylethanolamine, n-C16:1) (periplasm) (EC 3.1.1.4), encoded by peg.3816.
- H2O + Phosphatidylglycerol dihexadec-9-enoyl <=> H+ + hexadecenoate + 1-Acyl-sn-glycero-3-phosphoglycerol hexadec-9-enoyl in the cytosol. Phospholipase A2 (phosphatidylglycerol, n-C16:1) (periplasm) (EC 3.1.1.4), encoded by peg.3816.
- H2O + phosphatidylethanolamine dioctadec-11-enoyl <=> H+ + octadecenoate + 2-Acyl-sn-glycero-3-phosphoethanolamine octadec-11-enoyl in the cytosol. Phospholipase A1 (phosphatidylethanolamine, n-C18:1) (periplasm) (EC 3.1.1.32), encoded by peg.3816.
- H2O + 1,2-dioctadec-11-enoyl-sn-glycerol 3-phosphate <=> H+ + octadecenoate + 2-octadec-11-enoyl-sn-glycerol 3-phosphate in the cytosol. Phospholipase A1 (phosphatidate, n-C18:1) (periplasm) (EC 3.1.1.32), encoded by peg.3816.
- H2O + 1,2-dihexadecanoyl-sn-glycerol 3-phosphate => Phosphate + H+ + 1,2-Diacyl-sn-glycerol dihexadecanoyl in the cytosol. Phosphatidate phosphatase (n-C16:0) (EC 3.1.3.4), encoded by AUTOCOMPLETION.
- H2O + CDP-1,2-dihexadecanoylglycerol => CMP + 1,2-dihexadecanoyl-sn-glycerol 3-phosphate in the cytosol. CDP-Diacylglycerol pyrophostatase (n-C16:0) (EC 3.6.1.26), encoded by peg.3918.
- ATP + 1,2-Diacyl-sn-glycerol ditetradec-7-enoyl <=> ADP + 1,2-ditetradec-7-enoyl-sn-glycerol 3-phosphate in the cytosol. diacylglycerol kinase (n-C14:1) (EC 2.7.1.107), encoded by peg.4074.
- CTP + 1,2-ditetradec-7-enoyl-sn-glycerol 3-phosphate <=> PPi + CDP-1,2-ditetradec-7-enoylglycerol in the cytosol. CDP-diacylglycerol synthetase (n-C14:1) (EC 2.7.7.41), encoded by peg.220.
- L-Serine + CDP-1,2-ditetradec-7-enoylglycerol => CMP + H+ + phosphatidylserine ditetradec-7-enoyl in the cytosol. Phosphatidylserine syntase (n-C14:1) (EC 2.7.8.8), encoded by peg.2566.
- 2 H+ + phosphatidylserine ditetradec-7-enoyl <=> CO2 + phosphatidylethanolamine ditetradec-7-enoyl in the cytosol. Phosphatidylserine decarboxylase (n-C14:1) (EC 4.1.1.65), encoded by peg.4185.
- H2O + CDP-1,2-ditetradec-7-enoylglycerol => CMP + 1,2-ditetradec-7-enoyl-sn-glycerol 3-phosphate in the cytosol. CDP-Diacylglycerol pyrophostatase (n-C14:1) (EC 3.6.1.26), encoded by peg.3918.
- H2O + 1,2-ditetradec-7-enoyl-sn-glycerol 3-phosphate => Phosphate + H+ + 1,2-Diacyl-sn-glycerol ditetradec-7-enoyl in the cytosol. Phosphatidate phosphatase (n-C14:1) (EC 3.1.3.4), encoded by AUTOCOMPLETION.
- ATP + 1,2-Diacyl-sn-glycerol dihexadec-9-enoyl <=> ADP + 1,2-dihexadec-9-enoyl-sn-glycerol 3-phosphate in the cytosol. diacylglycerol kinase (n-C16:1) (EC 2.7.1.107), encoded by peg.4074.
- CTP + 1,2-dihexadec-9-enoyl-sn-glycerol 3-phosphate <=> PPi + CDP-1,2-dihexadec-9-enoylglycerol in the cytosol. CDP-diacylglycerol synthetase (n-C16:1) (EC 2.7.7.41), encoded by peg.220.
- H2O + CDP-1,2-dihexadec-9-enoylglycerol => CMP + 1,2-dihexadec-9-enoyl-sn-glycerol 3-phosphate in the cytosol. CDP-Diacylglycerol pyrophostatase (n-C16:1) (EC 3.6.1.26), encoded by peg.3918.
- L-Serine + CDP-1,2-dihexadec-9-enoylglycerol => CMP + H+ + phosphatidylserine dihexadec-9-enoyl in the cytosol. Phosphatidylserine syntase (n-C16:1) (EC 2.7.8.8), encoded by peg.2566.
- 2 H+ + phosphatidylserine dihexadec-9-enoyl <=> CO2 + phosphatidylethanolamine dihexadec-9enoyl in the cytosol. Phosphatidylserine decarboxylase (n-C16:1) (EC 4.1.1.65), encoded by peg.4185.
- kdo2-lipid a + phosphatidylethanolamine dihexadec-9enoyl <=> 1,2-Diacyl-sn-glycerol dihexadec-9-enoyl + phosphoethanolamine KDO(2)-lipid (A) in the cytosol. phosphoethanolamine transferase (c-C16:1), encoded by AUTOCOMPLETION.
- kdo2-lipid a + phosphatidylethanolamine dioctadec-11-enoyl <=> 1,2-Diacyl-sn-glycerol dioctadec-11-enoyl + phosphoethanolamine KDO(2)-lipid (A) in the cytosol. phosphoethanolamine transferase (c-C16:1), encoded by AUTOCOMPLETION.
- ATP + 1,2-Diacyl-sn-glycerol dioctadec-11-enoyl <=> ADP + 1,2-dioctadec-11-enoyl-sn-glycerol 3-phosphate in the cytosol. diacylglycerol kinase (n-C18:1) (EC 2.7.1.107), encoded by peg.4074.
- CTP + 1,2-dioctadec-11-enoyl-sn-glycerol 3-phosphate <=> PPi + CDP-1,2-dioctadec-11-enoylglycerol in the cytosol. CDP-diacylglycerol synthetase (n-C18:1) (EC 2.7.7.41), encoded by peg.220.
- H2O + CDP-1,2-dioctadec-11-enoylglycerol => CMP + 1,2-dioctadec-11-enoyl-sn-glycerol 3-phosphate in the cytosol. CDP-Diacylglycerol pyrophostatase (n-C18:1) (EC 3.6.1.26), encoded by peg.3918.
- L-Serine + CDP-1,2-dioctadec-11-enoylglycerol => CMP + H+ + phosphatidylserine dioctadec-11-enoyl in the cytosol. Phosphatidylserine syntase (n-C18:1) (EC 2.7.8.8), encoded by peg.2566.
- 2 H+ + phosphatidylserine dioctadec-11-enoyl <=> CO2 + phosphatidylethanolamine dioctadec-11-enoyl in the cytosol. Phosphatidylserine decarboxylase (n-C18:1) (EC 4.1.1.65), encoded by peg.4185.
- Myristoyl-CoA + 1-tetradecanoyl-sn-glycerol 3-phosphate => CoA + 1,2-ditetradecanoyl-sn-glycerol 3-phosphate in the cytosol. myristoyl-1-acylglycerol-3-phosphate O-acyltransferase (EC 2.3.1.51), encoded by peg.3064.
- CTP + 1,2-ditetradecanoyl-sn-glycerol 3-phosphate <=> PPi + CDP-1,2-ditetradecanoylglycerol in the cytosol. CDP-diacylglycerol synthetase (n-C14:0) (EC 2.7.7.41), encoded by peg.220.
- L-Serine + CDP-1,2-ditetradecanoylglycerol => CMP + H+ + phosphatidylserine ditetradecanoyl in the cytosol. Phosphatidylserine syntase (n-C14:0) (EC 2.7.8.8), encoded by peg.2566.
- 2 H+ + phosphatidylserine ditetradecanoyl <=> CO2 + phosphatidylethanolamine ditetradecanoyl in the cytosol. Phosphatidylserine decarboxylase (n-C14:0) (EC 4.1.1.65), encoded by peg.4185.
- H2O + CDP-1,2-ditetradecanoylglycerol => CMP + 1,2-ditetradecanoyl-sn-glycerol 3-phosphate in the cytosol. CDP-Diacylglycerol pyrophostatase (n-C14:0) (EC 3.6.1.26), encoded by peg.3918.
- ATP + 1,2-Diacyl-sn-glycerol ditetradecanoyl <=> ADP + 1,2-ditetradecanoyl-sn-glycerol 3-phosphate in the cytosol. diacylglycerol kinase (n-C14:0) (EC 2.7.1.107), encoded by peg.4074.
- H2O + 1,2-ditetradecanoyl-sn-glycerol 3-phosphate => Phosphate + H+ + 1,2-Diacyl-sn-glycerol ditetradecanoyl in the cytosol. Phosphatidate phosphatase (n-C14:0) (EC 3.1.3.4), encoded by AUTOCOMPLETION.
- Myristoyl-ACP + 1-tetradecanoyl-sn-glycerol 3-phosphate => ACP + 1,2-ditetradecanoyl-sn-glycerol 3-phosphate in the cytosol. 1-tetradecanoyl-sn-glycerol 3-phosphate O-acyltransferase (n-C14:0) (EC 2.3.1.51), encoded by peg.3064.
- NADPH + H+ + 4-methyl-3-oxo-hexanoyl-ACP <=> NADP + 4-methyl-3-hydroxy-hexanoyl-ACP in the cytosol. 4-methyl-3-oxo-hexanoyl-ACP:NADP+ oxidoreductase (EC 1.1.1.0), encoded by peg.1156.
- 4-methyl-3-hydroxy-hexanoyl-ACP <=> H2O + 4-methyl-trans-hex-2-enoyl-ACP in the cytosol. 4-methyl-3-hydroxy-hexanoyl-ACP hydro-lyase (EC 4.2.1.0), encoded by peg.225.
- NADH + H+ + 4-methyl-trans-hex-2-enoyl-ACP => NAD + 4-methyl-hexanoyl-ACP in the cytosol. 4-methyl-trans-hex-2-enoyl-ACP:NAD+ oxidoreductase (A-specific) (EC 1.3.1.0), encoded by peg.1646.
- H+ + Malonyl-acyl-carrierprotein- + 4-methyl-hexanoyl-ACP => CO2 + ACP + 6-methyl-3-oxo-octanoyl-ACP in the cytosol. 4-methyl-hexanoyl-ACP:malonyl-[acyl-carrier-protein] C-acyltransferase (decarboxylating) (EC 2.3.1.0), encoded by peg.1154 and peg.1158.
- NADPH + H+ + 6-methyl-3-oxo-octanoyl-ACP <=> NADP + 6-methyl-3-hydroxy-octanoyl-ACP in the cytosol. 6-methyl-3-oxo-octanoyl-ACP:NADP+ oxidoreductase (EC 1.1.1.0), encoded by peg.1156.
- 6-methyl-3-hydroxy-octanoyl-ACP <=> H2O + 6-methyl-trans-oct-2-enoyl-ACP in the cytosol. 6-methyl-3-hydroxy-octanoyl-ACP hydro-lyase (EC 4.2.1.0), encoded by peg.225.
- NADH + H+ + 6-methyl-trans-oct-2-enoyl-ACP => NAD + 6-methyl-octanoyl-ACP in the cytosol. 6-methyl-trans-oct-2-enoyl-ACP:NAD+ oxidoreductase (A-specific) (EC 1.3.1.0), encoded by peg.1646.
- H+ + Malonyl-acyl-carrierprotein- + 6-methyl-octanoyl-ACP => CO2 + ACP + 8-methyl-3-oxo-decanoyl-ACP in the cytosol. 6-methyl-octanoyl-ACP:malonyl-[acyl-carrier-protein] C-acyltransferase (decarboxylating) (EC 2.3.1.0), encoded by peg.1154 and peg.1158.
- NADPH + H+ + 8-methyl-3-oxo-decanoyl-ACP <=> NADP + 8-methyl-3-hydroxy-decanoyl-ACP in the cytosol. 8-methyl-3-oxo-decanoyl-ACP:NADP+ oxidoreductase (EC 1.1.1.0), encoded by peg.1156.
- 8-methyl-3-hydroxy-decanoyl-ACP <=> H2O + 8-methyl-trans-dec-2-enoyl-ACP in the cytosol. 8-methyl-3-hydroxy-decanoyl-ACP hydro-lyase (EC 4.2.1.0), encoded by peg.225.
- NADH + H+ + 8-methyl-trans-dec-2-enoyl-ACP => NAD + 8-methyl-decanoyl-ACP in the cytosol. 8-methyl-trans-dec-2-enoyl-ACP:NAD+ oxidoreductase (A-specific) (EC 1.3.1.0), encoded by peg.1646.
- H+ + Malonyl-acyl-carrierprotein- + 8-methyl-decanoyl-ACP => CO2 + ACP + 10-methyl-3-oxo-dodecanoyl-ACP in the cytosol. 8-methyl-decanoyl-ACP:malonyl-[acyl-carrier-protein] C-acyltransferase (decarboxylating) (EC 2.3.1.0), encoded by peg.1154 and peg.1158.
- NADPH + H+ + 10-methyl-3-oxo-dodecanoyl-ACP <=> NADP + 10-methyl-3-hydroxy-dodecanoyl-ACP in the cytosol. 10-methyl-3-oxo-dodecanoyl-ACP:NADP+ oxidoreductase (EC 1.1.1.0), encoded by peg.1156.
- 10-methyl-3-hydroxy-dodecanoyl-ACP <=> H2O + 10-methyl-trans-dodec-2-enoyl-ACP in the cytosol. 10-methyl-3-hydroxy-dodecanoyl-ACP hydro-lyase (EC 4.2.1.0), encoded by peg.225.
- NADH + H+ + 10-methyl-trans-dodec-2-enoyl-ACP => NAD + 10-methyl-dodecanoyl-ACP in the cytosol. 10-methyl-trans-dodec-2-enoyl-ACP:NAD+ oxidoreductase (A-specific) (EC 1.3.1.0), encoded by peg.1646.
- H+ + Malonyl-acyl-carrierprotein- + 10-methyl-dodecanoyl-ACP => CO2 + ACP + 12-methyl-3-oxo-tetra-decanoyl-ACP in the cytosol. 10-methyl-dodecanoyl-ACP:malonyl-[acyl-carrier-protein] C-acyltransferase (decarboxylating) (EC 2.3.1.0), encoded by peg.1154 and peg.1158.
- NADPH + H+ + 12-methyl-3-oxo-tetra-decanoyl-ACP <=> NADP + 12-methyl-3-hydroxy-tetra-decanoyl-ACP in the cytosol. 12-methyl-3-oxo-tetra-decanoyl-ACP:NADP+ oxidoreductase (EC 1.1.1.0), encoded by peg.1156.
- 12-methyl-3-hydroxy-tetra-decanoyl-ACP <=> H2O + 12-methyl-trans-tetra-dec-2-enoyl-ACP in the cytosol. 12-methyl-3-hydroxy-tetra-decanoyl-ACP hydro-lyase (EC 4.2.1.0), encoded by peg.225.
- NADH + H+ + 12-methyl-trans-tetra-dec-2-enoyl-ACP => NAD + 12-methyl-tetra-decanoyl-ACP in the cytosol. 12-methyl-trans-tetra-dec-2-enoyl-ACP:NAD+ oxidoreductase (A-specific) (EC 1.3.1.0), encoded by peg.1646.
- H+ + Malonyl-acyl-carrierprotein- + 12-methyl-tetra-decanoyl-ACP => CO2 + ACP + 14-methyl-3-oxo-hexa-decanoyl-ACP in the cytosol. 12-methyl-tetra-decanoyl-ACP:malonyl-[acyl-carrier-protein] C-acyltransferase (decarboxylating) (EC 2.3.1.0), encoded by peg.1154 and peg.1158.
- NADPH + H+ + 14-methyl-3-oxo-hexa-decanoyl-ACP <=> NADP + 14-methyl-3-hydroxy-hexa-decanoyl-ACP in the cytosol. 14-methyl-3-oxo-hexa-decanoyl-ACP:NADP+ oxidoreductase (EC 1.1.1.0), encoded by peg.1156.
- 14-methyl-3-hydroxy-hexa-decanoyl-ACP <=> H2O + 14-methyl-trans-hexa-dec-2-enoyl-ACP in the cytosol. 14-methyl-3-hydroxy-hexa-decanoyl-ACP hydro-lyase (EC 4.2.1.0), encoded by peg.225.
- NADH + H+ + 14-methyl-trans-hexa-dec-2-enoyl-ACP => NAD + 14-methyl-hexa-decanoyl-ACP in the cytosol. 14-methyl-trans-hexa-dec-2-enoyl-ACP:NAD+ oxidoreductase (A-specific) (EC 1.3.1.0), encoded by peg.1646.
- NADPH + H+ + 5-methyl-3-oxo-hexanoyl-ACP <=> NADP + 5-methyl-3-hydroxy-hexanoyl-ACP in the cytosol. 5-methyl-3-oxo-hexanoyl-ACP:NADP+ oxidoreductase (EC 1.1.1.0), encoded by peg.1156.
- 5-methyl-3-hydroxy-hexanoyl-ACP <=> H2O + 5-methyl-trans-hex-2-enoyl-ACP in the cytosol. 5-methyl-3-hydroxy-hexanoyl-ACP hydro-lyase (EC 4.2.1.0), encoded by peg.225.
- NADH + H+ + 5-methyl-trans-hex-2-enoyl-ACP => NAD + 5-methyl-hexanoyl-ACP in the cytosol. 5-methyl-trans-hex-2-enoyl-ACP:NAD+ oxidoreductase (A-specific) (EC 1.3.1.0), encoded by peg.1646.